A KEGG organism pathway
Organism: Streptomyces parvus (Prokaryotes > Bacteria > Actinomycetota > Streptomyces)
Derived from the reference map by orthology, which does not show that the pathway is active here.
Only part of this genome's gene assignments is listed here. (part 3 of 4)

Further reactions
Glycine <=> L-Serine. 5,10-Methylenetetrahydrofolate + Glycine + H2O <=> Tetrahydrofolate + L-Serine (R00945, EC 2.1.2.1). Catalysed by glycine hydroxymethyltransferase: glyA (ABXI76_04145), glyA (ABXI76_09885), glyA (ABXI76_10595), glyA (ABXI76_10775).
D-Glycerate <=> 2-Phospho-D-glycerate. D-Glycerate + ATP <=> 2-Phospho-D-glycerate + ADP (R08572, EC 2.7.1.165). Catalysed by glycerate 2-kinase: ABXI76_26765.
alpha-D-Glucose 6-phosphate <=> beta-D-Glucose 6-phosphate (R02739, EC 5.3.1.9). Catalysed by glucose-6-phosphate isomerase: pgi.
3-Ketoglutaryl-[acp] methyl ester <=> 3-Hydroxyglutaryl-[acp] methyl ester. 3-Ketoglutaryl-[acp] methyl ester + NADPH + H+ <=> 3-Hydroxyglutaryl-[acp] methyl ester + NADP+ (R10116, EC 1.1.1.100). Catalysed by 3-oxoacyl-[acyl-carrier protein] reductase: fabG.
3-Ketopimeloyl-[acp] methyl ester <=> 3-Hydroxypimeloyl-[acp] methyl ester. 3-Ketopimeloyl-[acp] methyl ester + NADPH + H+ <=> 3-Hydroxypimeloyl-[acp] methyl ester + NADP+ (R10120, EC 1.1.1.100). Catalysed by 3-oxoacyl-[acyl-carrier protein] reductase: fabG.
Guanosine <=> alpha-D-Ribose 1-phosphate. Guanosine + Orthophosphate <=> Guanine + alpha-D-Ribose 1-phosphate (R02147, EC 2.4.2.1). Catalysed by purine-nucleoside/S-methyl-5'-thioadenosine phosphorylase / adenosine deaminase: pgeF.
2,5-Diamino-6-(5-phospho-D-ribosylamino)pyrimidin-4(3H)-one <=> 5-Amino-6-(5'-phosphoribosylamino)uracil. 2,5-Diamino-6-(5-phospho-D-ribosylamino)pyrimidin-4(3H)-one + H2O <=> 5-Amino-6-(5'-phosphoribosylamino)uracil + Ammonia (R03459, EC 3.5.4.26). Catalysed by diaminohydroxyphosphoribosylaminopyrimidine deaminase / 5-amino-6-(5-phosphoribosylamino)uracil reductase: ribD (ABXI76_31695).
5-Amino-6-(5'-phosphoribosylamino)uracil <=> 5-Amino-6-(5'-phospho-D-ribitylamino)uracil. 5-Amino-6-(5'-phospho-D-ribitylamino)uracil + NADP+ <=> 5-Amino-6-(5'-phosphoribosylamino)uracil + NADPH + H+ (R03458, EC 1.1.1.193). Catalysed by diaminohydroxyphosphoribosylaminopyrimidine deaminase / 5-amino-6-(5-phosphoribosylamino)uracil reductase: ribD.
5-Amino-6-(1-D-ribitylamino)uracil + L-3,4-Dihydroxybutan-2-one 4-phosphate <=> 6,7-Dimethyl-8-(D-ribityl)lumazine. 5-Amino-6-(1-D-ribitylamino)uracil + L-3,4-Dihydroxybutan-2-one 4-phosphate <=> 6,7-Dimethyl-8-(D-ribityl)lumazine + 2 H2O + Orthophosphate (R04457, EC 2.5.1.78). Catalysed by 6,7-dimethyl-8-ribityllumazine synthase: ribH (ABXI76_31715).
4-Hydroxybenzoate + all-trans-Polyprenyl diphosphate <=> 4-Hydroxy-3-polyprenylbenzoate. all-trans-Polyprenyl diphosphate + 4-Hydroxybenzoate <=> 4-Hydroxy-3-polyprenylbenzoate + Diphosphate (R05000, EC 2.5.1.39). Catalysed by 4-hydroxybenzoate polyprenyltransferase: mqnP (ABXI76_21190).
O-Succinyl-L-homoserine <=> L-Cystathionine. O-Succinyl-L-homoserine + L-Cysteine <=> L-Cystathionine + Succinate (R03260, EC 2.5.1.48). Catalysed by cystathionine gamma-synthase: ABXI76_12870.
L-Homocysteine <=> L-Methionine. 5-Methyltetrahydrofolate + L-Homocysteine <=> Tetrahydrofolate + L-Methionine (R00946, EC 2.1.1.13). Catalysed by 5-methyltetrahydrofolate--homocysteine methyltransferase: metH (ABXI76_30635).
L-Homocysteine <=> L-Methionine. 5-Methyltetrahydropteroyltri-L-glutamate + L-Homocysteine <=> Tetrahydropteroyltri-L-glutamate + L-Methionine (R04405, EC 2.1.1.14). Catalysed by 5-methyltetrahydropteroyltriglutamate--homocysteine methyltransferase: metE (ABXI76_04820).
Cob(II)yrinate a,c diamide <=> Adenosyl cobyrinate a,c diamide. 2 ATP + 2 Cob(II)yrinate a,c diamide + [Reduced NADPH---hemoprotein reductase] <=> 2 Triphosphate + 2 Adenosyl cobyrinate a,c diamide + [Oxidized NADPH---hemoprotein reductase] (R12184, EC 2.5.1.17). Catalysed by cob(I)alamin adenosyltransferase: cobO (ABXI76_29530).
Dimethylbenzimidazole <=> N1-(5-Phospho-alpha-D-ribosyl)-5,6-dimethylbenzimidazole. Nicotinate D-ribonucleotide + Dimethylbenzimidazole <=> Nicotinate + N1-(5-Phospho-alpha-D-ribosyl)-5,6-dimethylbenzimidazole + H+ (R04148, EC 2.4.2.21). Catalysed by nicotinate-nucleotide--dimethylbenzimidazole phosphoribosyltransferase: cobT (ABXI76_27940), cobT (ABXI76_31155).
Phenylacetic acid <=> Phenylacetyl-CoA. ATP + Phenylacetic acid + CoA <=> AMP + Diphosphate + Phenylacetyl-CoA (R02539, EC 6.2.1.30). Catalysed by phenylacetate-CoA ligase: paaK (ABXI76_35650).
Phenylacetyl-CoA <=> 2-(1,2-Epoxy-1,2-dihydrophenyl)acetyl-CoA. Phenylacetyl-CoA + Oxygen + NADPH + H+ <=> 2-(1,2-Epoxy-1,2-dihydrophenyl)acetyl-CoA + H2O + NADP+ (R09838, EC 1.14.13.149). Catalysed by ring-1,2-phenylacetyl-CoA epoxidase subunit PaaA: paaA (ABXI76_18755); ring-1,2-phenylacetyl-CoA epoxidase subunit PaaB: paaB (ABXI76_18750); ring-1,2-phenylacetyl-CoA epoxidase subunit PaaC: paaC (ABXI76_18745); ring-1,2-phenylacetyl-CoA epoxidase subunit PaaD: paaD (ABXI76_18740).
5-Carboxy-2-pentenoyl-CoA <=> (3S)-3-Hydroxyadipyl-CoA. 5-Carboxy-2-pentenoyl-CoA + H2O <=> (3S)-3-Hydroxyadipyl-CoA (R06942, EC 4.2.1.17). Catalysed by 3-hydroxyacyl-CoA dehydrogenase / enoyl-CoA hydratase / 3-hydroxybutyryl-CoA epimerase: ABXI76_03440.
(3S)-3-Hydroxyadipyl-CoA <=> 3-Oxoadipyl-CoA. (3S)-3-Hydroxyadipyl-CoA + NAD+ <=> 3-Oxoadipyl-CoA + NADH + H+ (R06941, EC 1.1.1.35). Catalysed by 3-hydroxyacyl-CoA dehydrogenase / enoyl-CoA hydratase / 3-hydroxybutyryl-CoA epimerase: ABXI76_03440.
3-Oxoadipyl-CoA <=> Succinyl-CoA. Succinyl-CoA + Acetyl-CoA <=> CoA + 3-Oxoadipyl-CoA (R00829, EC 2.3.1.16). Catalysed by acetyl-CoA acyltransferase: ABXI76_27035.
3-Hydroxy-L-kynurenine <=> 3-Hydroxyanthranilate. 3-Hydroxy-L-kynurenine + H2O <=> 3-Hydroxyanthranilate + L-Alanine (R02668, EC 3.7.1.3). Catalysed by kynureninase: kynU (ABXI76_17100), kynU (ABXI76_33360).
Quinolinate <=> Nicotinate D-ribonucleotide. Nicotinate D-ribonucleotide + Diphosphate + CO2 <=> Quinolinate + 5-Phospho-alpha-D-ribose 1-diphosphate (R03348, EC 2.4.2.19). Catalysed by nicotinate-nucleotide pyrophosphorylase (carboxylating): nadC (ABXI76_20665).
Nicotinate D-ribonucleotide <=> Deamino-NAD+. ATP + Nicotinate D-ribonucleotide <=> Diphosphate + Deamino-NAD+ (R03005, EC 2.7.7.18). Catalysed by nicotinate-nucleotide adenylyltransferase: nadD (ABXI76_25940).
Glycine <=> Iminoglycine. Glycine + Oxygen <=> Iminoglycine + Hydrogen peroxide (R07463, EC 1.4.3.19). Catalysed by glycine oxidase: thiO (ABXI76_28245).
(Z)-But-2-ene-1,2,3-tricarboxylate <=> (2S,3R)-3-Hydroxybutane-1,2,3-tricarboxylate. (2S,3R)-3-Hydroxybutane-1,2,3-tricarboxylate <=> (Z)-But-2-ene-1,2,3-tricarboxylate + H2O (R04425, EC 4.2.1.99). Catalysed by aconitate hydratase A / 2-methylisocitrate dehydratase: acnA.
(2S,3R)-3-Hydroxybutane-1,2,3-tricarboxylate <=> Succinate. (2S,3R)-3-Hydroxybutane-1,2,3-tricarboxylate <=> Pyruvate + Succinate (R00409, EC 4.1.3.30). Catalysed by isocitrate/methylisocitrate lyase: aceA.
4-Methyl-2-oxopentanoate + Thiamin diphosphate <=> 3-Methyl-1-hydroxybutyl-ThPP + CO2 (R07601, EC 1.2.4.4). Catalysed by 2-oxoisovalerate dehydrogenase E1 component subunit alpha: pdhA (ABXI76_18790), pdhA (ABXI76_18870).
3-Methyl-1-hydroxybutyl-ThPP + Enzyme N6-(lipoyl)lysine <=> [Dihydrolipoyllysine-residue (2-methylpropanoyl)transferase] S-(3-methylbutanoyl)dihydrolipoyllysine + Thiamin diphosphate (R07602, EC 1.2.4.4). Catalysed by 2-oxoisovalerate dehydrogenase E1 component subunit alpha: pdhA.
Oxaloacetate <=> L-Aspartate. L-Aspartate + 2-Oxoglutarate <=> Oxaloacetate + L-Glutamate (R00355, EC 2.6.1.1). Catalysed by aspartate aminotransferase: ABXI76_14195.
Pyruvate <=> L-Alanine. L-Alanine + 2-Oxoglutarate <=> Pyruvate + L-Glutamate (R00258, EC 2.6.1.2). Catalysed by alanine-synthesizing transaminase: ABXI76_29045.
N-Acetyl-L-glutamate <=> N-Acetyl-L-glutamate 5-phosphate. ATP + N-Acetyl-L-glutamate <=> ADP + N-Acetyl-L-glutamate 5-phosphate (R02649, EC 2.7.2.8). Catalysed by acetylglutamate kinase: argB (ABXI76_31045).
N-Acetyl-L-glutamate 5-phosphate <=> N-Acetyl-L-glutamate 5-semialdehyde. N-Acetyl-L-glutamate 5-semialdehyde + Orthophosphate + NADP+ <=> N-Acetyl-L-glutamate 5-phosphate + NADPH + H+ (R03443, EC 1.2.1.38). Catalysed by N-acetyl-gamma-glutamyl-phosphate reductase: argC (ABXI76_31035).
Indoleglycerol phosphate <=> Indole. Indoleglycerol phosphate <=> Indole + D-Glyceraldehyde 3-phosphate (R02340, EC 4.2.1.20). Catalysed by tryptophan synthase alpha chain: trpA (ABXI76_28635).
Protomycinolide IV <=> Mycinamicin VIII. dTDP-D-desosamine + Protomycinolide IV <=> Mycinamicin VIII + dTDP (R10876, EC 2.4.1.-). Catalysed by protomycinolide IV desosaminyltransferase: ABXI76_00245.
3-Dehydroquinate <=> 3-Dehydroshikimate. 3-Dehydroquinate <=> 3-Dehydroshikimate + H2O (R03084, EC 4.2.1.10). Catalysed by 3-dehydroquinate dehydratase II: aroQ (ABXI76_31505).
Shikimate 3-phosphate <=> 5-O-(1-Carboxyvinyl)-3-phosphoshikimate. Phosphoenolpyruvate + Shikimate 3-phosphate <=> Orthophosphate + 5-O-(1-Carboxyvinyl)-3-phosphoshikimate (R03460, EC 2.5.1.19). Catalysed by 3-phosphoshikimate 1-carboxyvinyltransferase: aroA (ABXI76_08775), aroA (ABXI76_11410).
5-O-(1-Carboxyvinyl)-3-phosphoshikimate <=> Chorismate. 5-O-(1-Carboxyvinyl)-3-phosphoshikimate <=> Chorismate + Orthophosphate (R01714, EC 4.2.3.5). Catalysed by chorismate synthase: aroC (ABXI76_31495).
Acetyl phosphate <=> Acetyl-CoA. Acetyl-CoA + Orthophosphate <=> CoA + Acetyl phosphate (R00230, EC 2.3.1.8). Catalysed by phosphate acetyltransferase: pta (ABXI76_10285).
Acetate <=> Acetyl-CoA. ATP + Acetate + CoA <=> AMP + Diphosphate + Acetyl-CoA (R00235, EC 6.2.1.1). Catalysed by acetyl-CoA synthetase: acs (ABXI76_16640).
5,10-Methylenetetrahydrofolate <=> 5-Methyltetrahydrofolate. 5-Methyltetrahydrofolate + NAD+ <=> 5,10-Methylenetetrahydrofolate + NADH + H+ (R07168, EC 1.5.1.54). Catalysed by methylenetetrahydrofolate reductase (NADH): metF (ABXI76_28270).
L-4-Hydroxyphenylglycine + L-Arginine + L-Serine <=> Nocardicin G. 5 ATP + 3 L-4-Hydroxyphenylglycine + L-Arginine + L-Serine + H2O <=> 5 AMP + 5 Diphosphate + Nocardicin G + L-4-Hydroxyphenylglycyl-L-arginine (R10880). Catalysed by MbtH protein: ABXI76_35415.
2-Dehydro-3-deoxy-6-phospho-D-gluconate <=> D-Glyceraldehyde 3-phosphate + Pyruvate (R05605, EC 4.1.2.14). Catalysed by 2-dehydro-3-deoxyphosphogluconate aldolase / (4S)-4-hydroxy-2-oxoglutarate aldolase: eda (ABXI76_27295).
O-Phospho-L-serine <=> N-[(2S)-2-Amino-2-carboxyethyl]-L-glutamate. O-Phospho-L-serine + L-Glutamate <=> N-[(2S)-2-Amino-2-carboxyethyl]-L-glutamate + Orthophosphate (R11705, EC 2.5.1.140). Catalysed by N-(2-amino-2-carboxyethyl)-L-glutamate synthase: sbnA (ABXI76_16230).
Adenosine <=> Inosine. Adenosine + H2O <=> Inosine + Ammonia (R01560, EC 3.5.4.4). Catalysed by adenosine deaminase: ABXI76_01775, ABXI76_14200; purine-nucleoside/S-methyl-5'-thioadenosine phosphorylase / adenosine deaminase: pgeF.
Inosine <=> Hypoxanthine. Inosine + Orthophosphate <=> Hypoxanthine + alpha-D-Ribose 1-phosphate (R01863, EC 2.4.2.1). Catalysed by purine-nucleoside/S-methyl-5'-thioadenosine phosphorylase / adenosine deaminase: pgeF.
2-trans,6-trans-Farnesal <=> Farnesoic acid. 2-trans,6-trans-Farnesal + NAD+ + H2O <=> Farnesoic acid + NADH + H+ (R08146, EC 1.2.1.3). Catalysed by aldehyde dehydrogenase (NAD+): ABXI76_13035, ABXI76_20450, ABXI76_27070.
5,6-Dihydrouracil <=> 3-Ureidopropionate. 5,6-Dihydrouracil + H2O <=> 3-Ureidopropionate (R02269, EC 3.5.2.2). Catalysed by dihydropyrimidinase: hydA (ABXI76_04935).
(R)-5,6-Dihydrothymine <=> (R)-3-Ureidoisobutyrate. (R)-5,6-Dihydrothymine + H2O <=> (R)-3-Ureidoisobutyrate (R03055, EC 3.5.2.2). Catalysed by dihydropyrimidinase: hydA.
Orotate + 5-Phospho-alpha-D-ribose 1-diphosphate <=> Orotidine 5'-phosphate. Orotidine 5'-phosphate + Diphosphate <=> Orotate + 5-Phospho-alpha-D-ribose 1-diphosphate (R01870, EC 2.4.2.10). Catalysed by orotate phosphoribosyltransferase: pyrE (ABXI76_17130).
Orotidine 5'-phosphate <=> UMP. Orotidine 5'-phosphate <=> UMP + CO2 (R00965, EC 4.1.1.23). Catalysed by orotidine-5'-phosphate decarboxylase: pyrF (ABXI76_31570).
(2S)-2-Phospholactate <=> (2S)-Lactyl-2-diphospho-5'-guanosine. (2S)-2-Phospholactate + GTP <=> (2S)-Lactyl-2-diphospho-5'-guanosine + Diphosphate (R09397, EC 2.7.7.68). Catalysed by 2-phospho-L-lactate/phosphoenolpyruvate guanylyltransferase: cofC (ABXI76_09235).
(2S)-Lactyl-2-diphospho-5'-guanosine + 7,8-Didemethyl-8-hydroxy-5-deazariboflavin <=> Coenzyme F420-0. 7,8-Didemethyl-8-hydroxy-5-deazariboflavin + (2S)-Lactyl-2-diphospho-5'-guanosine <=> Coenzyme F420-0 + GMP (R09398, EC 2.7.8.28). Catalysed by LPPG:FO 2-phospho-L-lactate transferase: cofD (ABXI76_23335).
7,8-Diaminononanoate <=> Dethiobiotin. ATP + 7,8-Diaminononanoate + CO2 <=> ADP + Orthophosphate + Dethiobiotin (R03182, EC 6.3.3.3). Catalysed by dethiobiotin synthetase: bioD (ABXI76_32600).
Dethiobiotin <=> Biotin. Dethiobiotin + Sulfur donor + 2 S-Adenosyl-L-methionine + 2 e- + 2 H+ <=> Biotin + 2 L-Methionine + 2 5'-Deoxyadenosine (R01078, EC 2.8.1.6). Catalysed by biotin synthase: bioB (ABXI76_32610).
Maleic acid <=> Fumarate (R01087, EC 5.2.1.1). Catalysed by maleate isomerase: ABXI76_10675.
L-Threonine <=> 2-Oxobutanoate. L-Threonine <=> 2-Oxobutanoate + Ammonia (R00996, EC 4.3.1.19). Catalysed by threonine dehydratase: ilvA (ABXI76_12845).
Very-long-chain acyl-CoA <=> Very-long-chain alpha-carboxyacyl-CoA. ATP + Very-long-chain acyl-CoA + HCO3- <=> ADP + Orthophosphate + Very-long-chain alpha-carboxyacyl-CoA (R13256, EC 6.4.1.-). Catalysed by acetyl-CoA/propionyl-CoA/long-chain acyl-CoA carboxylase, biotin carboxylase, biotin carboxyl carrier protein: ABXI76_12990.
1-(2-Carboxyphenylamino)-1-deoxy-D-ribulose 5-phosphate <=> Indoleglycerol phosphate. 1-(2-Carboxyphenylamino)-1-deoxy-D-ribulose 5-phosphate <=> Indoleglycerol phosphate + CO2 + H2O (R03508, EC 4.1.1.48). Catalysed by indole-3-glycerol phosphate synthase: trpC (ABXI76_28620).
Indoleglycerol phosphate <=> L-Tryptophan. L-Serine + Indoleglycerol phosphate <=> L-Tryptophan + D-Glyceraldehyde 3-phosphate + H2O (R02722, EC 4.2.1.20). Catalysed by tryptophan synthase alpha chain: trpA.
(2R)-O-Phospho-3-sulfolactate <=> (2R)-3-Sulfolactate. (2R)-O-Phospho-3-sulfolactate + H2O <=> (2R)-3-Sulfolactate + Orthophosphate (R05789, EC 3.1.3.71). Catalysed by 2-phosphosulfolactate phosphatase: ABXI76_01985.
(2R)-3-Sulfolactate <=> 3-Sulfopyruvate. (2R)-3-Sulfolactate + NAD+ <=> 3-Sulfopyruvate + NADH + H+ (R07136, EC 1.1.1.37). Catalysed by malate dehydrogenase: ABXI76_13440.
L-2,4-Diaminobutanoate <=> N(gamma)-Acetyldiaminobutyrate. L-2,4-Diaminobutanoate + Acetyl-CoA <=> N(gamma)-Acetyldiaminobutyrate + CoA (R06978, EC 2.3.1.178). Catalysed by L-2,4-diaminobutyric acid acetyltransferase: ectA (ABXI76_29495).
N(gamma)-Acetyldiaminobutyrate <=> Ectoine. N(gamma)-Acetyldiaminobutyrate <=> H2O + Ectoine (R06979, EC 4.2.1.108). Catalysed by L-ectoine synthase: ABXI76_29485.
L-Tyrosine <=> 3-(4-Hydroxyphenyl)pyruvate. L-Tyrosine + 2-Oxoglutarate <=> 3-(4-Hydroxyphenyl)pyruvate + L-Glutamate (R00734, EC 2.6.1.1). Catalysed by aspartate aminotransferase: ABXI76_14195.
Homogentisate <=> 4-Maleylacetoacetate. Homogentisate + Oxygen <=> 4-Maleylacetoacetate (R02519, EC 1.13.11.5). Catalysed by homogentisate 1,2-dioxygenase: hmgA (ABXI76_30325).
N-Acylsphingosine <=> Sphingosine. N-Acylsphingosine + H2O <=> Fatty acid + Sphingosine (R01494, EC 3.5.1.23). Catalysed by neutral ceramidase: ABXI76_34440.
L-Ribulose 5-phosphate <=> D-Xylulose 5-phosphate (R05850, EC 5.1.3.4). Catalysed by L-ribulose-5-phosphate 4-epimerase: araD (ABXI76_33615).
dTDP-3,4-dioxo-2,6-dideoxy-D-glucose <=> dTDP-3-amino-2,3,6-trideoxy-4-keto-D-glucose. dTDP-3,4-dioxo-2,6-dideoxy-D-glucose + L-Glutamate <=> dTDP-3-amino-2,3,6-trideoxy-4-keto-D-glucose + 2-Oxoglutarate (R06631, EC 2.6.1.-). Catalysed by dTDP-3-amino-2,3,6-trideoxy-4-keto-D-glucose/dTDP-3-amino-3,4,6-trideoxy-alpha-D-glucose/dTDP-2,6-dideoxy-D-kanosamine transaminase: ABXI76_00240.
GTP <=> (8S)-3',8-Cyclo-7,8-dihydroguanosine 5'-triphosphate. GTP + S-Adenosyl-L-methionine + Reduced acceptor <=> (8S)-3',8-Cyclo-7,8-dihydroguanosine 5'-triphosphate + 5'-Deoxyadenosine + L-Methionine + Acceptor (R09394, EC 4.1.99.22). Catalysed by GTP 3',8-cyclase: moaA (ABXI76_29690).
(8S)-3',8-Cyclo-7,8-dihydroguanosine 5'-triphosphate <=> Precursor Z. (8S)-3',8-Cyclo-7,8-dihydroguanosine 5'-triphosphate + H2O <=> Precursor Z + Diphosphate (R11372, EC 4.6.1.17). Catalysed by cyclic pyranopterin monophosphate synthase: moaC (ABXI76_22080).
L-Serine <=> Pyruvate. L-Serine <=> Pyruvate + Ammonia (R00220, EC 4.3.1.19). Catalysed by threonine dehydratase: ilvA.
3-Aminopropanal <=> beta-Alanine. 3-Aminopropanal + NAD+ + H2O <=> beta-Alanine + NADH + H+ (R00904, EC 1.2.1.3). Catalysed by aldehyde dehydrogenase (NAD+): ABXI76_13035, ABXI76_20450, ABXI76_27070.
3-Amino-2,4-dihydroxybenzoate <=> 3-Amino-2-hydroxy-4-methoxybenzoate. S-Adenosyl-L-methionine + 3-Amino-2,4-dihydroxybenzoate <=> S-Adenosyl-L-homocysteine + 3-Amino-2-hydroxy-4-methoxybenzoate (R12928, EC 2.1.1.380). Catalysed by 3-amino-4-hydroxybenzoate 4-O-methyltransferase: ABXI76_06595.
8-Amino-7-(carboxyamino)nonanoate <=> Dethiobiotin. 8-Amino-7-(carboxyamino)nonanoate + ATP <=> Dethiobiotin + ADP + Orthophosphate (R12934, EC 6.3.3.3). Catalysed by dethiobiotin synthetase: bioD.
dTDP-glucose <=> dTDP-4-oxo-6-deoxy-D-glucose. dTDP-glucose <=> dTDP-4-oxo-6-deoxy-D-glucose + H2O (R06513, EC 4.2.1.46). Catalysed by dTDP-glucose 4,6-dehydratase: rfbB (ABXI76_00295).
N4-Acetylaminobutanal <=> 4-Acetamidobutanoate. N4-Acetylaminobutanal + NAD+ + H2O <=> 4-Acetamidobutanoate + NADH + H+ (R05050, EC 1.2.1.3). Catalysed by aldehyde dehydrogenase (NAD+): ABXI76_13035, ABXI76_20450, ABXI76_27070.
L-Glutamate <=> L-Glutamyl 5-phosphate. ATP + L-Glutamate <=> ADP + L-Glutamyl 5-phosphate (R00239, EC 2.7.2.11). Catalysed by glutamate 5-kinase: proB (ABXI76_25900).
Adenylyl sulfate <=> 3'-Phosphoadenylyl sulfate. ATP + Adenylyl sulfate <=> ADP + 3'-Phosphoadenylyl sulfate (R00509, EC 2.7.1.25). Catalysed by adenylylsulfate kinase: cysC (ABXI76_06300).
(R)-2-Methylmalate <=> 2-Methylmaleate. (R)-2-Methylmalate <=> 2-Methylmaleate + H2O (R03896, EC 4.2.1.35). Catalysed by 3-isopropylmalate/(R)-2-methylmalate dehydratase large subunit: leuC; 3-isopropylmalate/(R)-2-methylmalate dehydratase small subunit: leuD.
2-Methylmaleate <=> D-erythro-3-Methylmalate. 2-Methylmaleate + H2O <=> D-erythro-3-Methylmalate (R03898, EC 4.2.1.35). Catalysed by 3-isopropylmalate/(R)-2-methylmalate dehydratase large subunit: leuC; 3-isopropylmalate/(R)-2-methylmalate dehydratase small subunit: leuD.
2-Oxo-2,3-dihydrofuran-5-acetate <=> 3-Oxoadipate. 2-Oxo-2,3-dihydrofuran-5-acetate + H2O <=> 3-Oxoadipate (R02991, EC 3.1.1.24). Catalysed by 3-oxoadipate enol-lactonase: ABXI76_17015; 3-oxoadipate enol-lactonase / 4-carboxymuconolactone decarboxylase: pcaC (ABXI76_05685).
dTDP-3-oxo-4,6-dideoxy-D-glucose <=> dTDP-3-amino-3,4,6-trideoxy-D-glucose. dTDP-3-oxo-4,6-dideoxy-D-glucose + L-Glutamate <=> dTDP-3-amino-3,4,6-trideoxy-D-glucose + 2-Oxoglutarate (R06426, EC 2.6.1.106). Catalysed by dTDP-3-amino-2,3,6-trideoxy-4-keto-D-glucose/dTDP-3-amino-3,4,6-trideoxy-alpha-D-glucose/dTDP-2,6-dideoxy-D-kanosamine transaminase: ABXI76_00240.
dTDP-3-oxo-2,6-dideoxy-D-glucose <=> dTDP-2,6-dideoxy-D-kanosamine (R08928). Catalysed by dTDP-3-amino-2,3,6-trideoxy-4-keto-D-glucose/dTDP-3-amino-3,4,6-trideoxy-alpha-D-glucose/dTDP-2,6-dideoxy-D-kanosamine transaminase: ABXI76_00240.
2,5-Dioxopentanoate <=> 2-Oxoglutarate. 2,5-Dioxopentanoate + NADP+ + H2O <=> 2-Oxoglutarate + NADPH + H+ (R00264, EC 1.2.1.3). Catalysed by aldehyde dehydrogenase (NAD+): ABXI76_13035, ABXI76_20450, ABXI76_27070.
3-Phospho-D-glycerate <=> 3-Phosphonooxypyruvate. 3-Phospho-D-glycerate + NAD+ <=> 3-Phosphonooxypyruvate + NADH + H+ (R01513, EC 1.1.1.95). Catalysed by D-3-phosphoglycerate dehydrogenase / 2-oxoglutarate reductase: ABXI76_00480.
4-Aminobutanoate <=> Succinate semialdehyde. 4-Aminobutanoate + 2-Oxoglutarate <=> Succinate semialdehyde + L-Glutamate (R01648, EC 2.6.1.19). Catalysed by 4-aminobutyrate aminotransferase / (S)-3-amino-2-methylpropionate transaminase / 5-aminovalerate transaminase: gabT.
CDP-diacylglycerol <=> Phosphatidylserine. CDP-diacylglycerol + L-Serine <=> CMP + Phosphatidylserine (R01800, EC 2.7.8.8). Catalysed by CDP-diacylglycerol---serine O-phosphatidyltransferase: pssA (ABXI76_04550).
L-Arogenate <=> L-Phenylalanine. L-Arogenate <=> L-Phenylalanine + H2O + CO2 (R00691, EC 4.2.1.51). Catalysed by prephenate dehydratase: pheA.
L-Glutamate 5-semialdehyde <=> L-Glutamate. L-Glutamate 5-semialdehyde + NADP+ + H2O <=> L-Glutamate + NADPH + H+ (R13148, EC 1.2.1.88). Catalysed by 1-pyrroline-5-carboxylate dehydrogenase: pruA (ABXI76_09605).
Nitrite <=> Ammonia. Ammonia + 3 NAD+ + 2 H2O <=> Nitrite + 3 NADH + 3 H+ (R00787, EC 1.7.1.15). Catalysed by nitrite reductase (NADH) large subunit: nirB (ABXI76_26435); nitrite reductase (NADH) small subunit: nirD (ABXI76_26430).
UDP-N-acetyl-alpha-D-glucosamine <=> UDP-N-acetyl-D-mannosamine (R00420, EC 5.1.3.14). Catalysed by UDP-N-acetylglucosamine 2-epimerase (non-hydrolysing): wecB (ABXI76_09470).
Ubiquinone + NADH + H+ => Ubiquinol + NAD+. Ubiquinone + NADH + H+ + 4 H+ <=> Ubiquinol + NAD+ + 4 H+ (R11945, EC 7.1.1.2). Catalysed by NADH-quinone oxidoreductase subunit D: ABXI76_20615; NADH-quinone oxidoreductase subunit E: nuoE (ABXI76_14575); NADH-quinone oxidoreductase subunit F: nuoF (ABXI76_14570); NADH-quinone oxidoreductase subunit J: ABXI76_14330, ABXI76_14550; NADH-quinone oxidoreductase subunit K: nuoK (ABXI76_14325), nuoK (ABXI76_14545); NADH-quinone oxidoreductase subunit M: ABXI76_14535.
D-Ribose 5-phosphate + D-Glyceraldehyde 3-phosphate + L-Glutamine <=> Pyridoxal phosphate. D-Ribose 5-phosphate + D-Glyceraldehyde 3-phosphate + L-Glutamine <=> Pyridoxal phosphate + L-Glutamate + 3 H2O + Orthophosphate (R10089, EC 4.3.3.6). Catalysed by pyridoxal 5'-phosphate synthase pdxS subunit: pdxS (ABXI76_31335); pyridoxal 5'-phosphate synthase pdxT subunit: pdxT (ABXI76_31340).
2-Oxoadipate <=> Glutaryl-CoA. 2-Oxoadipate + CoA + NAD+ <=> Glutaryl-CoA + CO2 + NADH + H+ (R01933, EC 1.2.1.-). Catalysed by dihydrolipoyl dehydrogenase: lpdA.
N-Hydroxycadaverine <=> N1-Hydroxy-N1-succinylcadaverine. N-Hydroxycadaverine + Succinyl-CoA <=> N1-Hydroxy-N1-succinylcadaverine + CoA (R13599, EC 2.3.1.-). Catalysed by hydroxycadaverine acyltransferase: ABXI76_24740.
3-Oxostearoyl-[acp] <=> (3R)-3-Hydroxyoctadecanoyl-[acyl-carrier protein]. 3-Oxostearoyl-[acp] + NADPH + H+ <=> (3R)-3-Hydroxyoctadecanoyl-[acyl-carrier protein] + NADP+ (R07763, EC 1.1.1.100). Catalysed by 3-oxoacyl-[acyl-carrier protein] reductase: fabG.
Retinol <=> Retinal. Retinol + NAD+ <=> Retinal + NADH + H+ (R02124, EC 1.1.1.1). Catalysed by S-(hydroxymethyl)glutathione dehydrogenase / alcohol dehydrogenase: ABXI76_30360.
CoA <=> Acyl-carrier protein. CoA + Apo-[acyl-carrier protein] <=> Adenosine 3',5'-bisphosphate + Acyl-carrier protein (R01625, EC 2.7.8.7). Catalysed by enterobactin synthetase component D / holo-[acyl-carrier protein] synthase: ABXI76_01935.
Acetoacetyl-CoA <=> Acetoacetate. ATP + Acetoacetate + CoA <=> AMP + Diphosphate + Acetoacetyl-CoA (R01357, EC 6.2.1.16). Catalysed by acetoacetyl-CoA synthetase: ABXI76_31945.
(S)-3-Hydroxybutanoyl-CoA <=> (R)-3-Hydroxybutanoyl-CoA (R03276, EC 5.1.2.3). Catalysed by 3-hydroxyacyl-CoA dehydrogenase / enoyl-CoA hydratase / 3-hydroxybutyryl-CoA epimerase: ABXI76_03440.
Butanoyl-CoA <=> Crotonoyl-CoA. Butanoyl-CoA + NADP+ <=> Crotonoyl-CoA + NADPH + H+ (R09738, EC 1.3.1.86). Catalysed by crotonyl-CoA reductase: ccrA (ABXI76_04520).
3-Oxopropanoate <=> beta-Alanine. beta-Alanine + 2-Oxoglutarate <=> 3-Oxopropanoate + L-Glutamate (R00908, EC 2.6.1.19). Catalysed by 4-aminobutyrate aminotransferase / (S)-3-amino-2-methylpropionate transaminase / 5-aminovalerate transaminase: gabT.
Propanoyl-CoA <=> Propanoyl phosphate. Propanoyl-CoA + Orthophosphate <=> Propanoyl phosphate + CoA (R00921, EC 2.3.1.8). Catalysed by phosphate acetyltransferase: pta.
Propanoyl-CoA <=> 2-Methylacetoacetyl-CoA. Propanoyl-CoA + Acetyl-CoA <=> CoA + 2-Methylacetoacetyl-CoA (R00927, EC 2.3.1.16). Catalysed by acetyl-CoA acyltransferase: ABXI76_27035.
L-Glutamate <=> L-Glutamine. L-Glutamine + H2O <=> L-Glutamate + Ammonia (R00256, EC 3.5.1.2, 6.3.5.5). Catalysed by carbamoyl-phosphate synthase large subunit: carB; carbamoyl-phosphate synthase small subunit: carA; phosphoribosylformylglycinamidine synthase subunit PurQ / glutaminase: purQ.
2-Oxoglutarate <=> L-Glutamate. 2 L-Glutamate + NADP+ <=> L-Glutamine + 2-Oxoglutarate + NADPH + H+ (R00114, EC 1.4.1.13). Catalysed by glutamate synthase (NADPH) large chain: gltB.
L-Glutamate <=> (S)-1-Pyrroline-5-carboxylate. (S)-1-Pyrroline-5-carboxylate + NAD+ + 2 H2O <=> L-Glutamate + NADH + H+ (R00707, EC 1.2.1.88). Catalysed by 1-pyrroline-5-carboxylate dehydrogenase: pruA.
2-Oxoglutarate <=> L-Glutamate. L-Glutamate + NAD+ + H2O <=> 2-Oxoglutarate + Ammonia + NADH + H+ (R00243, EC 1.4.1.2). Catalysed by glutamate dehydrogenase: ABXI76_23530.
(4R)-4-Hydroxy-2-oxoglutarate <=> L-erythro-4-Hydroxyglutamate. L-erythro-4-Hydroxyglutamate + 2-Oxoglutarate <=> (4R)-4-Hydroxy-2-oxoglutarate + L-Glutamate (R05052, EC 2.6.1.1). Catalysed by aspartate aminotransferase: ABXI76_14195.
L-erythro-4-Hydroxyglutamate <=> L-1-Pyrroline-3-hydroxy-5-carboxylate. L-1-Pyrroline-3-hydroxy-5-carboxylate + NAD+ + 2 H2O <=> L-erythro-4-Hydroxyglutamate + NADH + H+ (R04444, EC 1.2.1.88). Catalysed by 1-pyrroline-5-carboxylate dehydrogenase: pruA.
L-erythro-4-Hydroxyglutamate <=> L-1-Pyrroline-3-hydroxy-5-carboxylate. L-1-Pyrroline-3-hydroxy-5-carboxylate + NADP+ + 2 H2O <=> L-erythro-4-Hydroxyglutamate + NADPH + H+ (R04445, EC 1.2.1.88). Catalysed by 1-pyrroline-5-carboxylate dehydrogenase: pruA.
L-erythro-4-Hydroxyglutamate <=> L-4-Hydroxyglutamate semialdehyde. L-erythro-4-Hydroxyglutamate + NADH + H+ <=> L-4-Hydroxyglutamate semialdehyde + NAD+ + H2O (R05051, EC 1.2.1.88). Catalysed by 1-pyrroline-5-carboxylate dehydrogenase: pruA.
Glycine <=> L-2-Amino-3-oxobutanoic acid. Acetyl-CoA + Glycine <=> CoA + L-2-Amino-3-oxobutanoic acid (R00371, EC 2.3.1.29). Catalysed by glycine C-acetyltransferase: ABXI76_06530.
L-Threonine <=> L-2-Amino-3-oxobutanoic acid. L-Threonine + NAD+ <=> L-2-Amino-3-oxobutanoic acid + NADH + H+ (R01465, EC 1.1.1.103). Catalysed by threonine 3-dehydrogenase: tdh (ABXI76_06535).
Acetate <=> Acetyl adenylate. ATP + Acetate <=> Diphosphate + Acetyl adenylate (R00316, EC 6.2.1.1). Catalysed by acetyl-CoA synthetase: acs.
Acetyl adenylate <=> Acetyl-CoA. Acetyl adenylate + CoA <=> AMP + Acetyl-CoA (R00236, EC 6.2.1.1). Catalysed by acetyl-CoA synthetase: acs.
Acetaldehyde <=> Acetate. Acetaldehyde + NAD+ + H2O <=> Acetate + NADH + H+ (R00710, EC 1.2.1.3). Catalysed by aldehyde dehydrogenase (NAD+): ABXI76_13035, ABXI76_20450, ABXI76_27070.
L-Cysteate <=> 3-Sulfopyruvate. L-Cysteate + 2-Oxoglutarate <=> 3-Sulfopyruvate + L-Glutamate (R02433, EC 2.6.1.1). Catalysed by aspartate aminotransferase: ABXI76_14195.
3-Sulfinylpyruvate <=> 3-Sulfino-L-alanine. 3-Sulfino-L-alanine + 2-Oxoglutarate <=> 3-Sulfinylpyruvate + L-Glutamate (R02619, EC 2.6.1.1). Catalysed by aspartate aminotransferase: ABXI76_14195.
Mercaptopyruvate <=> L-Cysteine. L-Cysteine + 2-Oxoglutarate <=> Mercaptopyruvate + Glutamate (R00896, EC 2.6.1.1). Catalysed by aspartate aminotransferase: ABXI76_14195.
Phosphoenolpyruvate <=> Pyruvate. Nucleoside triphosphate + Pyruvate <=> NDP + Phosphoenolpyruvate (R02320, EC 2.7.1.40). Catalysed by pyruvate kinase: pyk.
Phosphoenolpyruvate <=> Enolpyruvoyl-2-diphospho-5'-guanosine. Phosphoenolpyruvate + GTP <=> Enolpyruvoyl-2-diphospho-5'-guanosine + Diphosphate (R12646, EC 2.7.7.105). Catalysed by 2-phospho-L-lactate/phosphoenolpyruvate guanylyltransferase: cofC.
Enolpyruvoyl-2-diphospho-5'-guanosine <=> Dehydro coenzyme F420-0. Enolpyruvoyl-2-diphospho-5'-guanosine + 7,8-Didemethyl-8-hydroxy-5-deazariboflavin <=> GMP + Dehydro coenzyme F420-0 (R12648, EC 2.7.8.28). Catalysed by LPPG:FO 2-phospho-L-lactate transferase: cofD.
2-Oxoglutarate <=> Succinyl-CoA. 2-Oxoglutarate + CoA + NAD+ <=> Succinyl-CoA + CO2 + NADH + H+ (R08549, EC 1.2.1.105). Catalysed by dihydrolipoyl dehydrogenase: lpdA.
D-Glutamate <=> D-Glutamine. D-Glutamine + H2O <=> D-Glutamate + Ammonia (R01579, EC 3.5.1.2). Catalysed by phosphoribosylformylglycinamidine synthase subunit PurQ / glutaminase: purQ.
2-Methylprop-2-enoyl-CoA <=> (S)-3-Hydroxyisobutyryl-CoA. 2-Methylprop-2-enoyl-CoA + H2O <=> (S)-3-Hydroxyisobutyryl-CoA (R04224, EC 4.2.1.17). Catalysed by 3-hydroxyacyl-CoA dehydrogenase / enoyl-CoA hydratase / 3-hydroxybutyryl-CoA epimerase: ABXI76_03440.
(S)-3-Hydroxyisobutyrate <=> (S)-Methylmalonate semialdehyde. (S)-3-Hydroxyisobutyrate + NAD+ <=> (S)-Methylmalonate semialdehyde + NADH + H+ (R05066, EC 1.1.1.31). Catalysed by 3-hydroxyisobutyrate dehydrogenase: mmsB (ABXI76_04850).
(S)-Methylmalonate semialdehyde <=> Methylmalonate. (S)-Methylmalonate semialdehyde + NAD+ + H2O <=> Methylmalonate + NADH + H+ (R03869, EC 1.2.1.3). Catalysed by aldehyde dehydrogenase (NAD+): ABXI76_13035, ABXI76_20450, ABXI76_27070.
(S)-Methylmalonate semialdehyde <=> L-3-Aminoisobutanoate. L-3-Aminoisobutanoate + 2-Oxoglutarate <=> (S)-Methylmalonate semialdehyde + L-Glutamate (R04188, EC 2.6.1.22). Catalysed by 4-aminobutyrate aminotransferase / (S)-3-amino-2-methylpropionate transaminase / 5-aminovalerate transaminase: gabT.
2-Phenylacetamide <=> Phenylacetic acid. 2-Phenylacetamide + H2O <=> Phenylacetic acid + Ammonia (R02540, EC 3.5.1.4). Catalysed by amidase: ABXI76_04910.
Mandelonitrile <=> Prunasin. Prunasin + H2O <=> Mandelonitrile + D-Glucose (R02558, EC 3.2.1.21). Catalysed by beta-glucosidase: ABXI76_15385; beta-glucosidase: ABXI76_09525, ABXI76_24685.
Prunasin <=> Amygdalin. Prunasin + D-Glucose <=> Amygdalin + H2O (R02985, EC 3.2.1.21). Catalysed by beta-glucosidase: ABXI76_15385; beta-glucosidase: ABXI76_09525, ABXI76_24685.
Quercetin <=> Isoquercitrin. Isoquercitrin + H2O <=> Quercetin + beta-D-Glucose (R13065, EC 3.2.1.21). Catalysed by beta-glucosidase: ABXI76_15385; beta-glucosidase: ABXI76_09525, ABXI76_24685.
Itaconate <=> Itaconyl-CoA. ATP + Itaconate + CoA <=> ADP + Orthophosphate + Itaconyl-CoA (R02404, EC 6.2.1.5). Catalysed by succinyl-CoA synthetase alpha subunit: sucD; succinyl-CoA synthetase beta subunit: sucC.
2-Deoxy-5-keto-D-gluconic acid 6-phosphate <=> 2-Deoxy-5-keto-D-gluconic acid. 2-Deoxy-5-keto-D-gluconic acid + ATP <=> 2-Deoxy-5-keto-D-gluconic acid 6-phosphate + ADP (R05661, EC 2.7.1.92). Catalysed by 5-dehydro-2-deoxygluconokinase: iolC (ABXI76_25260).
D-Ribulose 5-phosphate <=> D-Ribulose. ATP + D-Ribulose <=> ADP + D-Ribulose 5-phosphate (R01526, EC 2.7.1.16). Catalysed by L-ribulokinase: araB (ABXI76_33625).
Guanosine 3'-diphosphate 5'-triphosphate <=> Guanosine 3',5'-bis(diphosphate). Guanosine 3'-diphosphate 5'-triphosphate + H2O <=> Guanosine 3',5'-bis(diphosphate) + Orthophosphate (R03409, EC 3.6.1.11, 3.6.1.40). Catalysed by exopolyphosphatase / guanosine-5'-triphosphate,3'-diphosphate pyrophosphatase: ABXI76_20775.
GDP <=> GTP. GTP + Pyruvate <=> GDP + Phosphoenolpyruvate (R00430, EC 2.7.1.40). Catalysed by pyruvate kinase: pyk.
Guanine <=> GMP. GMP + Diphosphate <=> Guanine + 5-Phospho-alpha-D-ribose 1-diphosphate (R01229, EC 2.4.2.8). Catalysed by hypoxanthine phosphoribosyltransferase: hpt (ABXI76_20535).
Xanthine <=> Xanthosine 5'-phosphate. Xanthosine 5'-phosphate + Diphosphate <=> Xanthine + 5-Phospho-alpha-D-ribose 1-diphosphate (R02142, EC 2.4.2.8). Catalysed by hypoxanthine phosphoribosyltransferase: hpt.
dGTP <=> dGMP. dGTP + H2O <=> dGMP + Diphosphate (R01855, EC 3.6.1.-). Catalysed by XTP/dITP diphosphohydrolase: rdgB (ABXI76_24100).
Tetrahydrofolate <=> 10-Formyltetrahydrofolate. 10-Formyltetrahydrofolate + H2O <=> Formate + Tetrahydrofolate (R00944, EC 3.5.1.10). Catalysed by formyltetrahydrofolate deformylase: purU (ABXI76_14995).
Tetrahydrofolate <=> 10-Formyltetrahydrofolate. L-Methionyl-tRNA + 10-Formyltetrahydrofolate <=> Tetrahydrofolate + N-Formylmethionyl-tRNA (R03940, EC 2.1.2.9). Catalysed by methionyl-tRNA formyltransferase: fmt (ABXI76_31610).
Tetrahydrofolate <=> 5,10-Methenyltetrahydrofolate. 5'-Phosphoribosylglycinamide + 5,10-Methenyltetrahydrofolate + H2O <=> 5'-Phosphoribosyl-N-formylglycinamide + Tetrahydrofolate (R04326, EC 2.1.2.2). Catalysed by phosphoribosylglycinamide formyltransferase 1: purN.
Adenosine <=> Adenine. Adenosine + Orthophosphate <=> Adenine + alpha-D-Ribose 1-phosphate (R01561, EC 2.4.2.1). Catalysed by purine-nucleoside/S-methyl-5'-thioadenosine phosphorylase / adenosine deaminase: pgeF.
dATP <=> dADP. dATP + Pyruvate <=> dADP + Phosphoenolpyruvate (R01138, EC 2.7.1.40). Catalysed by pyruvate kinase: pyk.
Deoxyadenosine <=> Deoxyinosine. Deoxyadenosine + H2O <=> Deoxyinosine + Ammonia (R02556, EC 3.5.4.4). Catalysed by adenosine deaminase: ABXI76_01775, ABXI76_14200.
Cob(I)yrinate a,c diamide <=> Adenosyl cobyrinate a,c diamide. Cob(I)yrinate a,c diamide + ATP <=> Adenosyl cobyrinate a,c diamide + Triphosphate (R05220, EC 2.5.1.17). Catalysed by cob(I)alamin adenosyltransferase: cobO.
IMP <=> Hypoxanthine. IMP + Diphosphate <=> Hypoxanthine + 5-Phospho-alpha-D-ribose 1-diphosphate (R01132, EC 2.4.2.8). Catalysed by hypoxanthine phosphoribosyltransferase: hpt.

This pathway is Metabolic pathways - Streptomyces parvus.
KEGG pathway spaz01100
